Cardiolipin Biosynthesis CL(i-14:0/a-15:0/i-12:0/i-16:0) (SMP0061274, PW062225)

Organism: Homo sapiens
Category: Disease

Description
Cardiolipin (CL) is an important component of the inner mitochondrial membrane where it constitutes about 20% of the total lipid composition. It is essential for the optimal function of numerous enzymes that are involved in mitochondrial energy metabolism. (Wikipedia) Cardiolipin biosynthesis occurs mainly in the mitochondria, but there also exists an alternative synthesis route for CDP-diacylglycerol that takes place in the endoplasmic reticulum. This second route may supplement this pathway. All membrane-localized enzymes are coloured dark green in the image. First, dihydroxyacetone phosphate (or glycerone phosphate) from glycolysis is used by the cytosolic enzyme glycerol-3-phosphate dehydrogenase [NAD(+)] to synthesize sn-glycerol 3-phosphate. Second, the mitochondrial outer membrane enzyme glycerol-3-phosphate acyltransferase esterifies an acyl-group to the sn-1 position of sn-glycerol 3-phosphate to form 1-acyl-sn-glycerol 3-phosphate (lysophosphatidic acid or LPA). Third, the enzyme 1-acyl-sn-glycerol-3-phosphate acyltransferase converts LPA into phosphatidic acid (PA or 1,2-diacyl-sn-glycerol 3-phosphate) by esterifying an acyl-group to the sn-2 position of the glycerol backbone. PA is then transferred to the inner mitochondrial membrane to continue cardiolipin synthesis. Fourth, magnesium-dependent phosphatidate cytidylyltransferase catalyzes the conversion of PA into CDP-diacylglycerol. Fifth, CDP-diacylglycerol--glycerol-3-phosphate 3-phosphatidyltransferase synthesizes phosphatidylglycerophosphate (PGP). Sixth, phosphatidylglycerophosphatase and protein-tyrosine phosphatase dephosphorylates PGP to form phosphatidylglycerol (PG). Last, cardiolipin synthase catalyzes the synthesis of cardiolipin by transferring a phosphatidyl group from a second CDP-diacylglycerol to PG. It requires a divalent metal cation cofactor. Newly synthesized cardiolipins undergo remodeling, a process carried out by the enzyme tafazzin. A mutated tafazzin gene disrupts this post-synthetic remodeling and causes Barth syndrome (BTHS), an X-linked human disease (PMID: 16973164). BTHS patients seem to lack acyl specificity and consequently, many potential cardiolipin species can exist (PMID: 16226238).

Proteins
Phosphatidate cytidylyltransferase 2 (CDS2, O95674); Cardiolipin synthase (CRLS1, Q9UJA2); CDP-diacylglycerol--glycerol-3-phosphate 3-phosphatidyltransferase, mitochondrial (PGS1, Q32NB8); Glycerol-3-phosphate acyltransferase 1, mitochondrial (GPAM, Q9HCL2); Glycerol-3-phosphate dehydrogenase [NAD(+)], cytoplasmic (GPD1, P21695); Phosphatidylglycerophosphatase and protein-tyrosine phosphatase 1 (PTPMT1, Q8WUK0); 1-acyl-sn-glycerol-3-phosphate acyltransferase epsilon (AGPAT5, Q9NUQ2)

Metabolites
Anteisopentadecanoyl-CoA; CDP-DG(i-12:0/i-16:0); CDP-DG(i-14:0/a-15:0); CL(i-14:0/a-15:0/i-12:0/i-16:0); Coenzyme A; Cytidine monophosphate; Cytidine triphosphate; Dihydroxyacetone phosphate; Glycerol 3-phosphate; Hydrogen Ion; Isotetradecanoyl-CoA; LPA(i-14:0/0:0); NAD; NADH; PA(i-14:0/a-15:0); PG(i-14:0/a-15:0); PGP(i-14:0/a-15:0); Phosphate; Pyrophosphate; Water

Reactions and transport
1. NADH + Dihydroxyacetone phosphate + Hydrogen Ion => NAD + Glycerol 3-phosphate; catalysed by Glycerol-3-phosphate dehydrogenase [NAD(+)], cytoplasmic (GPD1)
2. Isotetradecanoyl-CoA + Glycerol 3-phosphate => Coenzyme A + LPA(i-14:0/0:0); catalysed by Glycerol-3-phosphate acyltransferase 1, mitochondrial (GPAM)
3. LPA(i-14:0/0:0) + Anteisopentadecanoyl-CoA => Coenzyme A + PA(i-14:0/a-15:0); catalysed by 1-acyl-sn-glycerol-3-phosphate acyltransferase epsilon (AGPAT5)
4. Cytidine triphosphate + PA(i-14:0/a-15:0) => CDP-DG(i-14:0/a-15:0) + Pyrophosphate; catalysed by Phosphatidate cytidylyltransferase 2 (CDS2); EC 2.7.7.41
5. CDP-DG(i-14:0/a-15:0) + Glycerol 3-phosphate => Cytidine monophosphate + PGP(i-14:0/a-15:0); catalysed by CDP-diacylglycerol--glycerol-3-phosphate 3-phosphatidyltransferase, mitochondrial (PGS1); EC 2.7.8.5
6. Water + PGP(i-14:0/a-15:0) => PG(i-14:0/a-15:0) + Phosphate; catalysed by Phosphatidylglycerophosphatase and protein-tyrosine phosphatase 1 (PTPMT1)
7. CDP-DG(i-12:0/i-16:0) + PG(i-14:0/a-15:0) => Cytidine monophosphate + CL(i-14:0/a-15:0/i-12:0/i-16:0); catalysed by Cardiolipin synthase (CRLS1)

Linked pathways
Glycolysis via Dihydroxyacetone phosphate

References
PMID 16678169, PMID 21173190, PMID 22409430, PMID 18238778, PMID 16460752, PMID 24549054, PMID 7772607, PMID 14702039, PMID 17974005